Cardiolipin Biosynthesis CL(10:0/a-13:0/a-13:0/i-16:0) (SMP0601221)

Organism: Rattus norvegicus
Category: Metabolite Pathway / Metabolic
Propagated by homology from SMP0179360

Description:
Cardiolipin (CL) is an important component of the inner mitochondrial membrane where it constitutes about 20% of the total lipid composition. It is essential for the optimal function of numerous enzymes that are involved in mitochondrial energy metabolism (Wikipedia). Cardiolipin biosynthesis occurs mainly in the mitochondria, but there also exists an alternative synthesis route for CDP-diacylglycerol that takes place in the endoplasmic reticulum. This second route may supplement this pathway. All membrane-localized enzymes are coloured dark green in the image. First, dihydroxyacetone phosphate (or glycerone phosphate) from glycolysis is used by the cytosolic enzyme glycerol-3-phosphate dehydrogenase [NAD(+)] to synthesize sn-glycerol 3-phosphate. Second, the mitochondrial outer membrane enzyme glycerol-3-phosphate acyltransferase esterifies an acyl-group to the sn-1 position of sn-glycerol 3-phosphate to form 1-acyl-sn-glycerol 3-phosphate (lysophosphatidic acid or LPA). Third, the enzyme 1-acyl-sn-glycerol-3-phosphate acyltransferase converts LPA into phosphatidic acid (PA or 1,2-diacyl-sn-glycerol 3-phosphate) by esterifying an acyl-group to the sn-2 position of the glycerol backbone. PA is then transferred to the inner mitochondrial membrane to continue cardiolipin synthesis. Fourth, magnesium-dependent phosphatidate cytidylyltransferase catalyzes the conversion of PA into CDP-diacylglycerol. Fifth, CDP-diacylglycerol--glycerol-3-phosphate 3-phosphatidyltransferase synthesizes phosphatidylglycerophosphate (PGP). Sixth, phosphatidylglycerophosphatase and protein-tyrosine phosphatase dephosphorylates PGP to form phosphatidylglycerol (PG). Last, cardiolipin synthase catalyzes the synthesis of cardiolipin by transferring a phosphatidyl group from a second CDP-diacylglycerol to PG. It requires a divalent metal cation cofactor.

References:
PMID 15057822, PMID 22673903, PMID 15489334, PMID 15632090